A KEGG organism pathway
Organism: Psychrobacter sp. KH172YL61 (Prokaryotes > Bacteria > other Gammaproteobacteria > Psychrobacter)
Genes are placed on KEGG's reference pathway by orthology. The organism may not use every step.

## Reactions
Palmitoyl-CoA => Hexadecanoic acid. Palmitoyl-CoA + H2O <=> CoA + Hexadecanoic acid (R01274, EC 3.1.2.2, 3.1.2.20, 3.1.2.-). Catalysed by acyl-CoA thioesterase I: PKHYL_40240; acyl-CoA thioesterase II: PKHYL_37470.
Stearoyl-CoA => Oleoyl-CoA. Stearoyl-CoA + 2 Ferrocytochrome b5 + Oxygen + 2 H+ <=> Oleoyl-CoA + 2 Ferricytochrome b5 + 2 H2O (R02222, EC 1.14.19.1). Catalysed by stearoyl-CoA desaturase (Delta-9 desaturase): olE1 (PKHYL_16810).
Links Stearoyl-CoA and Oleoyl-CoA. Stearoyl-CoA + NADPH + H+ + Oxygen <=> Oleoyl-CoA + NADP+ + 2 H2O (R12048, EC 1.14.19.-). Catalysed by NADPH-dependent stearoyl-CoA 9-desaturase: PKHYL_02110; stearoyl-CoA 9-desaturase NADPH oxidoreductase: hmp (PKHYL_02130).
Palmitoyl-CoA => Palmitoleoyl-CoA. Palmitoyl-CoA + 2 Ferrocytochrome b5 + Oxygen + 2 H+ <=> Palmitoleoyl-CoA + 2 Ferricytochrome b5 + 2 H2O (R12173, EC 1.14.19.1). Catalysed by stearoyl-CoA desaturase (Delta-9 desaturase): olE1.

The pathway described above: Biosynthesis of unsaturated fatty acids - Psychrobacter sp. KH172YL61
KEGG pathway pky01040
Class: Metabolism > Lipid metabolism
